Cysteine and methionine metabolism in an organism or community that the file does not name
Subsystem of bin85.mdl (vicru93/Community-scale-metabolic-modelling-in-AD), a genome-scale metabolic model of an organism or community that the file does not name. It holds 16 reactions and 17 genes.
The model file names no subsystems; reactions are grouped by the subsystem or pathway that their identifiers have in BiGG, VMH, KEGG or MetaCyc, so a group may be only a fragment of its pathway.

1. O3-acetyl-L-serine:hydrogen-sulfide 2-amino-2-carboxyethyltransferase (rxn00649_c0), EC 2.5.1.47, 2.5.1.65
   H2S + O-Acetyl-L-serine -> Acetate + L-Cysteine  (cytosol)
   Genes: bin85.fa_assembly.RAST.CDS.2572_mRNA and bin85.fa_assembly.RAST.CDS.2572

2. L-Cysteine:2-oxoglutarate aminotransferase (rxn00647_c0), EC 2.6.1.1, 2.6.1.3
   2-Oxoglutarate + L-Cysteine <-> L-Glutamate + Mercaptopyruvate  (cytosol)
   Genes: bin85.fa_assembly.RAST.CDS.2427

3. L-Cysteate:2-oxoglutarate aminotransferase (rxn01757_c0), EC 2.6.1.1
   2-Oxoglutarate + L-Cysteate <-> L-Glutamate + 3-Sulfopyruvate  (cytosol)
   Genes: bin85.fa_assembly.RAST.CDS.2427

4. O-Succinyl-L-homoserine succinate-lyase (adding cysteine) (rxn15395_c0), EC 2.5.1.48, 4.2.99.9
   L-Cysteine + O-Succinyl-L-homoserine -> Succinate + H+ + (2R)-2-azaniumyl-4-{[(2R)-2-azaniumyl-2-carboxylatoethyl]sulfanyl}butanoate  (cytosol)
   Genes: bin85.fa_assembly.RAST.CDS.1022 and bin85.fa_assembly.RAST.CDS.873

5. O4-succinyl-L-homoserine:hydrogen sulfide S-(3-amino-3-carboxypropyl)transferase (rxn05957_c0), EC 2.5.1.48, 2.5.1.-
   H2S + O-Succinyl-L-homoserine -> Succinate + Homocysteine  (cytosol)
   Genes: bin85.fa_assembly.RAST.CDS.1022 and bin85.fa_assembly.RAST.CDS.873

6. 5-Methyltetrahydrofolate:L-homocysteine S-methyltransferase (rxn00693_c0), EC 2.1.1.13
   Homocysteine + 5-Methyltetrahydrofolate <-> L-Methionine + Tetrahydrofolate  (cytosol)
   Genes: bin85.fa_assembly.RAST.CDS.963 and bin85.fa_assembly.RAST.CDS.963_mRNA

7. ATP:L-methionine S-adenosyltransferase (rxn00126_c0), EC 2.5.1.6
   H2O + ATP + L-Methionine -> Phosphate + PPi + S-Adenosyl-L-methionine + H+  (cytosol)
   Genes: bin85.fa_assembly.RAST.CDS.1701 and bin85.fa_assembly.RAST.CDS.1701_mRNA

8. S-adenosyl-L-methionine carboxy-lyase [(5-deoxy-5-adenosyl)(3-aminopropyl)methylsulfonium-forming] (rxn00127_c0), EC 4.1.1.50
   S-Adenosyl-L-methionine + H+ -> CO2 + S-Adenosylmethioninamine  (cytosol)

9. S-Adenosylmethioninamine:putrescine 3-aminopropyltransferase (rxn01406_c0), EC 2.5.1.16
   S-Adenosylmethioninamine + Putrescine -> H+ + 5-Methylthioadenosine + Spermidine  (cytosol)

10. Methylthioadenosine methylthioribohydrolase (rxn01021_c0), EC 3.2.2.16, 3.2.2.9
   H2O + 5-Methylthioadenosine -> 5-Methylthio-D-ribose + Adenine  (cytosol)

11. L-methionine:oxidized-thioredoxin S-oxidoreductase (rxn06077_c0), EC 1.8.4.14, 1.8.4.13
   H2O + L-Methionine + trdox <-> L-Methionine S-oxide + trdrd  (cytosol)
   Genes: (bin85.fa_assembly.RAST.CDS.2319 and bin85.fa_assembly.RAST.CDS.2319_mRNA) or (bin85.fa_assembly.RAST.CDS.1766 and bin85.fa_assembly.RAST.CDS.1766_mRNA)

12. O-acetyl-L-homoserine acetate-lyase (L-homocysteine forming) (rxn06078_c0)
   H2S2O3 + O-Acetyl-L-homoserine + trdrd -> Acetate + H+ + Sulfite + Homocysteine + trdox  (cytosol)
   Genes: bin85.fa_assembly.RAST.CDS.1022 and bin85.fa_assembly.RAST.CDS.873

13. Acetyl-CoA:L-homoserine O-acetyltransferase (rxn01303_c0), EC 2.3.1.31
   Acetyl-CoA + L-Homoserine -> CoA + O-Acetyl-L-homoserine  (cytosol)
   Genes: bin85.fa_assembly.RAST.CDS.1023_mRNA and bin85.fa_assembly.RAST.CDS.1023

14. O-acetyl-L-homoserine:hydrogen sulfide S-(3-amino-3-carboxypropyl)transferase (rxn00952_c0), EC 2.5.1.49, 4.2.99.10
   H2S + O-Acetyl-L-homoserine -> Acetate + Homocysteine  (cytosol)
   Genes: bin85.fa_assembly.RAST.CDS.1022 and bin85.fa_assembly.RAST.CDS.873

15. S-Adenosyl-L-homocysteine hydrolase (rxn00141_c0), EC 3.3.1.1
   H2O + S-Adenosyl-homocysteine -> Homocysteine + Adenosine  (cytosol)
   Genes: bin85.fa_assembly.RAST.CDS.1074_mRNA and bin85.fa_assembly.RAST.CDS.1074

16. 3-Mercaptopyruvate:cyanide sulfurtransferase (rxn02229_c0), EC 2.8.1.2
   Pyruvate + H2S2O3 -> Sulfite + Mercaptopyruvate  (cytosol)